AGORA2 Bifidobacterium breve 689b: Nucleotide interconversion
Organism: Bifidobacterium breve 689b
38 reactions and 23 genes.

- AMP + ATP <-> 2 ADP in the cytosol. Adenylate Kinase (EC 2.7.4.3), encoded by B689B_RS08310.
- ATP -> 3,5-cyclic AMP(1-) + Diphosphate in the cytosol. Adenylate Cyclase (EC 4.6.1.1), encoded by B689B_RS00300 or B689B_RS00300.
- ADPribose + H2O -> AMP + 2 H+ + alpha-D-Ribose 5-phosphate in the cytosol. ADPribose Diphosphatase (EC 3.6.1.13), encoded by B689B_RS02315 or B689B_RS03915 or B689B_RS03940.
- L-aspartate + GTP + IMP -> N6-(1,2-Dicarboxyethyl)-AMP + GDP + 2 H+ + phosphate in the cytosol. Adenylosuccinate Synthase (EC 6.3.4.4), encoded by B689B_RS00425.
- H2O + adenosine 3,5-bismonophosphate(4-) -> AMP + phosphate in the cytosol. 3, 5-Bisphosphate Nucleotidase (EC 3.1.3.7, 3.1.3.97), no gene assigned.
- ATP + dGMP <-> ADP + dGDP in the cytosol. Deoxyguanylate Kinase (dGMP:ATP) (EC 2.7.4.12, 2.7.4.13, 2.7.4.8), encoded by B689B_RS03275.
- H2O + IMP + NAD+ -> H+ + NADH + Xanthosine 5-phosphate in the cytosol. IMP Dehydrogenase (EC 1.1.1.205), encoded by B689B_RS05670 or B689B_RS07575.
- ATP + L-glutamine + H2O + Xanthosine 5-phosphate -> AMP + L-glutamate + GMP + 2 H+ + Diphosphate in the cytosol. GMP Synthase (EC 6.3.5.2), encoded by B689B_RS04090 or B689B_RS01910.
- ATP + GMP <-> ADP + GDP in the cytosol. Guanylate Kinase (GMP:ATP) (EC 2.7.4.8), encoded by B689B_RS03275.
- dATP + GMP <-> dADP + GDP in the cytosol. guanylate kinase (GMPdATP) (EC 2.7.4.8), encoded by B689B_RS03275.
- ATP + dAMP(2-) <-> ADP + dADP in the cytosol. ATP:AMP Phosphotransferase Ec:2.7.4.11, encoded by B689B_RS08310.
- GMP + H2O -> Guanosine + phosphate in the cytosol. 5-Nucleotidase (GMP) (EC 3.1.3.5), encoded by B689B_RS06920.
- Guanosine + H2O -> Guanine + D-ribose in the cytosol. Guanosine ribohydrolase (EC 3.2.2.1), encoded by B689B_RS07235 or B689B_RS01870.
- H2O + Xanthosine 5-phosphate -> phosphate + xanthosine in the cytosol. 5-Nucleotidase (XMP) (EC 3.1.3.5), encoded by B689B_RS06920.
- H2O + xanthosine -> D-ribose + Xanthine in the cytosol. Xanthosine hydrolase (EC 3.2.2.8), encoded by B689B_RS01870 or B689B_RS07235.
- H2O + Inosine -> Hypoxanthine + D-ribose in the cytosol. Inosine hydrolase (EC 3.2.2.8), encoded by B689B_RS01870 or B689B_RS07235.
- ATP + GDP <-> ADP + GTP in the cytosol. Nucleoside-Diphosphate Kinase (ATP:GDP) (EC 2.7.4.6), no gene assigned.
- ATP + UDP <-> ADP + UTP in the cytosol. Nucleoside-Diphosphate Kinase (ATP:UDP) (EC 2.7.4.6), no gene assigned.
- ATP + Ammonium + UTP -> ADP + CTP + 2 H+ + phosphate in the cytosol. CTP Synthase (NH3) (EC 6.3.4.2), encoded by B689B_RS04645.
- CTP + H2O + H+ -> Ammonium + UTP in the cytosol. dCTP deaminase (EC 3.5.4.13), encoded by B689B_RS09610.
- Reduced thioredoxin + UTP -> dUTP + H2O + Oxidized thioredoxin in the cytosol. ribonucleoside-triphosphate reductase (UTP) (EC 1.17.4.2), encoded by B689B_RS07415.
- CTP + Reduced thioredoxin -> dCTP + H2O + Oxidized thioredoxin in the cytosol. ribonucleoside-triphosphate reductase (CTP) (EC 1.17.4.2), encoded by B689B_RS07415.
- dCTP + H2O + H+ -> dUTP + Ammonium in the cytosol. dCTP deaminase (EC 3.5.4.13), encoded by B689B_RS09610.
- dAMP(2-) + H2O -> 2-deoxyadenosine + phosphate in the cytosol. 5-Nucleotidase (dAMP) (EC 3.1.3.5, 3.1.3.89), encoded by B689B_RS06920.
- AMP + H2O -> Adenosine + phosphate in the cytosol. 5-Nucleotidase (AMP) (EC 3.1.3.5), encoded by B689B_RS06920.
- dGMP + H2O -> Deoxyguanosine + phosphate in the cytosol. 5-Nucleotidase (dGMP) (EC 3.1.3.5, 3.1.3.89), encoded by B689B_RS06920.
- ADP + Reduced thioredoxin -> dADP + H2O + Oxidized thioredoxin in the cytosol. Ribonucleoside-Diphosphate Reductase (ADP) (EC 1.17.4.1), encoded by B689B_RS09715 and B689B_RS09710 and B689B_RS09705.
- GDP + Reduced thioredoxin -> dGDP + H2O + Oxidized thioredoxin in the cytosol. Ribonucleoside-Diphosphate Reductase (GDP) (EC 1.17.4.1), encoded by B689B_RS09715 and B689B_RS09710 and B689B_RS09705.
- CDP + Reduced thioredoxin -> dCDP + H2O + Oxidized thioredoxin in the cytosol. Ribonucleoside-Diphosphate Reductase (CDP) (EC 1.17.4.1), encoded by B689B_RS09710 and B689B_RS09705 and B689B_RS09715.
- Reduced thioredoxin + UDP -> dUDP + H2O + Oxidized thioredoxin in the cytosol. Ribonucleoside-Diphosphate Reductase (UDP) (EC 1.17.4.1), encoded by B689B_RS09710 and B689B_RS09705 and B689B_RS09715.
- ATP + Reduced thioredoxin -> dATP + H2O + Oxidized thioredoxin in the cytosol. ribonucleoside-triphosphate reductase (ATP) (EC 1.17.4.2), encoded by B689B_RS07415.
- GTP + Reduced thioredoxin -> dGTP + H2O + Oxidized thioredoxin in the cytosol. ribonucleoside-triphosphate reductase (GTP) (EC 1.17.4.2), encoded by B689B_RS07415.
- dGTP + H2O -> Deoxyguanosine + triphosphate(5-) in the cytosol. Nucleoside triphosphate tripolyhydrolase (EC 3.1.5.1), encoded by B689B_RS02750.
- AMP + triphosphate(5-) <-> ADP + Diphosphate in the cytosol. adenylate kinase (Inorganic triphosphate) (EC 2.7.4.3), encoded by B689B_RS08310.
- dUMP + 5,10-Methylenetetrahydrofolate -> 7,8-Dihydrofolate + dTMP in the cytosol. Thymidylate Synthase (EC 2.1.1.45), encoded by B689B_RS08020.
- ATP + dTMP -> ADP + dTDP in the cytosol. DTMP Kinase (EC 2.7.4.12, 2.7.4.13, 2.7.4.9), encoded by B689B_RS00790.
- ATP + dTDP <-> ADP + dTTP in the cytosol. Nucleoside-Diphosphate Kinase (ATP:dTDP) (EC 2.7.4.6), no gene assigned.
- ATP + UMP -> ADP + UDP in the cytosol. uridylate kinase (UMP) (EC 2.7.4.22), no gene assigned.